One subsystem of EMBL GEMs Tannerella forsythia 92A2, a genome-scale metabolic model of Tannerella forsythia 92A2: 81 reactions and 60 genes.
The model file names no subsystems; reactions are grouped by the subsystem or pathway that their identifiers have in BiGG, VMH, KEGG or MetaCyc, so a group may be only a fragment of its pathway.

- 4-amino-4-deoxychorismate => 4-Aminobenzoate + H+ + Pyruvate in the cytosol. 4-aminobenzoate synthase (EC 4.1.3.38), encoded by mltG.
- 4-Aminobenzoate + 6-hydroxymethyl-dihydropterin pyrophosphate => Dihydropteroate + Diphosphate in the cytosol. Dihydropteroate synthase (EC 2.5.1.15), encoded by folP.
- ATP + Dihydropteroate + L-Glutamate => ADP + 7,8-Dihydrofolate + H+ + Phosphate in the cytosol. Dihydrofolate synthase (EC 6.3.2.17), encoded by BFO_RS10350.
- 7,8-Dihydrofolate + H+ + NADPH <=> NADP+ + 5,6,7,8-Tetrahydrofolate in the cytosol. Dihydrofolate reductase (EC 1.5.1.3), encoded by BFO_RS04355.
- Glyceraldehyde 3-phosphate + H+ + Pyruvate => CO2 + 1-deoxy-D-xylulose 5-phosphate in the cytosol. 1-deoxy-D-xylulose 5-phosphate synthase (EC 2.2.1.7), encoded by dxs.
- 1-deoxy-D-xylulose 5-phosphate + H+ + NADPH => 2-C-methyl-D-erythritol 4-phosphate + NADP+ in the cytosol. 1-deoxy-D-xylulose reductoisomerase (EC 1.1.1.267), encoded by BFO_RS08850.
- 2-C-methyl-D-erythritol 4-phosphate + CTP + H+ => 4-(cytidine 5'-diphospho)-2-C-methyl-D-erythritol + Diphosphate in the cytosol. 2-C-methyl-D-erythritol 4-phosphate cytidylyltransferase (EC 2.7.7.60), encoded by BFO_RS10045.
- 4-(cytidine 5'-diphospho)-2-C-methyl-D-erythritol + ATP => 2-phospho-4-(cytidine 5'-diphospho)-2-C-methyl-D-erythritol + ADP + H+ in the cytosol. 4-(cytidine 5'-diphospho)-2-C-methyl-D-erythritol kinase (EC 2.7.1.148), encoded by ispE.
- 2-phospho-4-(cytidine 5'-diphospho)-2-C-methyl-D-erythritol => 2-C-methyl-D-erythritol 2,4-cyclodiphosphate + CMP in the cytosol. 2-C-methyl-D-erythritol 2,4-cyclodiphosphate synthase (EC 4.6.1.12), encoded by ispF.
- 1-deoxy-D-xylulose 5-phosphate + NAD+ + O-Phospho-4-hydroxy-L-threonine => CO2 + H+ + 2 H2O + NADH + Pyridoxine 5'-phosphate + Phosphate in the cytosol. Pyridoxine 5'-phosphate synthase, encoded by WP_014226141.1 and BFO_RS12885.
- H2O + Pyridoxine 5'-phosphate => Phosphate + Pyridoxine in the cytosol. Pyridoxine 5-phosphate phosphatase (EC 3.1.3.74), encoded by BFO_RS00225.
- ATP + L-Cysteine + 1-deoxy-D-xylulose 5-phosphate + L-Tyrosine => 4-Methyl-5-(2-phosphoethyl)-thiazole + L-Alanine + AMP + CO2 + H+ + H2O + Diphosphate + 4-Hydroxy-benzyl alcohol in the cytosol. Thiazole phosphate synthesis, no gene assigned.
- 2-Methyl-4-amino-5-hydroxymethylpyrimidine diphosphate + 4-Methyl-5-(2-phosphoethyl)-thiazole + H+ => Diphosphate + Thiamin monophosphate in the cytosol. Thiamine-phosphate diphosphorylase (EC 2.5.1.3), no gene assigned.
- ATP + Thiamin monophosphate => ADP + Thiamine diphosphate in the cytosol. Thiamine-phosphate kinase (EC 2.7.4.16), encoded by thiL.
- L-Alanine + Pyridoxal 5'-phosphate => Pyridoxamine 5'-phosphate + Pyruvate in the cytosol. Alanine transaminase, encoded by glyA.
- H2O + O2 + Pyridoxamine 5'-phosphate => Hydrogen peroxide + Ammonium + Pyridoxal 5'-phosphate in the cytosol. Pyridoxamine 5'-phosphate oxidase (EC 1.4.3.5), no gene assigned.
- D-Alanine + Pyridoxal 5'-phosphate => Pyridoxamine 5'-phosphate + Pyruvate in the cytosol. D-alanine transaminase, encoded by glyA.
- H2O + Pyridoxal 5'-phosphate => Phosphate + Pyridoxal in the cytosol. Pyridoxal 5-phosphate phosphatase (EC 3.1.3.74), encoded by BFO_RS00225.
- ATP + Pyridoxal => ADP + H+ + Pyridoxal 5'-phosphate in the cytosol. Pyridoxal kinase (EC 2.7.1.35), no gene assigned.
- 5-amino-1-(5-phospho-D-ribosyl)imidazole + H2O => 4-Amino-2-methyl-5-phosphomethylpyrimidine + 2 Formate + 4 H+ in the cytosol. 4-amino-2-methyl-5-phosphomethylpyrimidine synthetase, encoded by BFO_RS08875.
- 4-Amino-2-methyl-5-phosphomethylpyrimidine + ATP => 2-Methyl-4-amino-5-hydroxymethylpyrimidine diphosphate + ADP in the cytosol. Phosphomethylpyrimidine kinase (EC 2.7.4.7), no gene assigned.
- 5-amino-1-(5-phospho-D-ribosyl)imidazole + H2O + NAD+ => 4-Amino-2-methyl-5-phosphomethylpyrimidine + 2 Formate + 3 H+ + NADH in the cytosol. 4-amino-2-methyl-5-phosphomethylpyrimidine synthetase, encoded by BFO_RS08875.
- L-Aspartate + H+ => Beta-Alanine + CO2 in the cytosol. Aspartate 1-decarboxylase (EC 4.1.1.15), encoded by panD.
- Beta-Alanine + ATP + (R)-Pantoate => AMP + H+ + (R)-Pantothenate + Diphosphate in the cytosol. Pantothenate synthase (EC 6.3.2.1), encoded by cmk or panC.
- ATP + (R)-Pantothenate => D-4'-Phosphopantothenate + ADP + H+ in the cytosol. Pantothenate kinase (EC 2.7.1.33), encoded by coaA.
- D-4'-Phosphopantothenate + CTP + L-Cysteine => N-((R)-4-Phosphopantothenoyl)-L-cysteine + CMP + H+ + Diphosphate in the cytosol. Phosphopantothenate-cysteine ligase (EC 6.3.2.5), encoded by coaBC.
- N-((R)-4-Phosphopantothenoyl)-L-cysteine + H+ => CO2 + Pantetheine 4'-phosphate in the cytosol. Phosphopantothenoylcysteine decarboxylase (EC 4.1.1.36), encoded by coaBC.
- ATP + H+ + Pantetheine 4'-phosphate => Dephospho-CoA + Diphosphate in the cytosol. Pantetheine-phosphate adenylyltransferase (EC 2.7.7.3), encoded by coaD.
- ATP + Dephospho-CoA => ADP + CoA + H+ in the cytosol. Dephospho-CoA kinase (EC 2.7.1.24), encoded by coaE.
- L-Aspartate + Ubiquinone-8 => H+ + Iminoaspartate + Ubiquinol-8 in the cytosol. L-aspartate oxidase, encoded by nadB.
- Dihydroxyacetone phosphate + Iminoaspartate => 2 H2O + Phosphate + Quinolinate in the cytosol. Quinolinate synthase (EC 2.5.1.72), encoded by nadA.
- 2 H+ + 5-Phospho-alpha-D-ribose 1-diphosphate + Quinolinate => CO2 + Nicotinate D-ribonucleotide + Diphosphate in the cytosol. Nicotinate-nucleotide diphosphorylase (carboxylating) (EC 2.4.2.19), encoded by nadC.
- L-Aspartate + Fumarate => H+ + Iminoaspartate + Succinate in the cytosol. L-aspartate oxidase (EC 1.5.99), encoded by nadB.
- L-Aspartate + O2 => H+ + Hydrogen peroxide + Iminoaspartate in the cytosol. L-aspartate oxidase (EC 1.4.3.16), encoded by nadB.
- D-Ribulose 5-phosphate => 3,4-dihydroxy-2-butanone 4-phosphate + Formate + H+ in the cytosol. 3,4-Dihydroxy-2-butanone-4-phosphate synthase (EC 4.1.99.12), encoded by BFO_RS07265.
- 4-(1-D-Ribitylamino)-5-aminouracil + 3,4-dihydroxy-2-butanone 4-phosphate => 6,7-Dimethyl-8-(1-D-ribityl)lumazine + 2 H2O + Phosphate in the cytosol. Riboflavin synthase (EC 2.5.1.78), encoded by ribH or (BFO_RS01050 and ribH).
- 2 6,7-Dimethyl-8-(1-D-ribityl)lumazine => 4-(1-D-Ribitylamino)-5-aminouracil + Riboflavin in the cytosol. Riboflavin synthase (EC 2.5.1.9), encoded by ribH or (BFO_RS01050 and ribH).
- ATP + Riboflavin => ADP + FMN + H+ in the cytosol. Riboflavin kinase (EC 2.7.1.26), encoded by ribF.
- ATP + FMN + H+ => FAD + Diphosphate in the cytosol. FMN adenylyltransferase (EC 2.7.7.2), encoded by ribF.
- H+ + 1-hydroxy-2-methyl-2-(E)-butenyl 4-diphosphate + NADH => Dimethylallyl diphosphate + H2O + NAD+ in the cytosol. 1-hydroxy-2-methyl-2-(E)-butenyl 4-diphosphate reductase (dmpp) (EC 1.17.1.2), encoded by BFO_RS04155 or rpsA.
- Dimethylallyl diphosphate + Isopentenyl diphosphate => Geranyl diphosphate + Diphosphate in the cytosol. Dimethylallyltranstransferase (EC 2.5.1.1), encoded by BFO_RS04175 or BFO_RS04380.
- Geranyl diphosphate + Isopentenyl diphosphate => Farnesyl diphosphate + Diphosphate in the cytosol. Geranyltranstransferase (EC 2.5.1.10), encoded by BFO_RS04175 or BFO_RS04380.
- Farnesyl diphosphate + 5 Isopentenyl diphosphate => All-trans-Octaprenyl diphosphate + 5 Diphosphate in the cytosol. Octaprenyl pyrophosphate synthase (EC 2.5.1.90), encoded by BFO_RS04380.
- 1,4-Dihydroxy-2-naphthoate + All-trans-Octaprenyl diphosphate => 2-Demethylmenaquinone 8 + CO2 + H+ + Diphosphate in the cytosol. 1,4-dihydroxy-2-naphthoate octaprenyltransferase, encoded by BFO_RS12840.
- 2-Demethylmenaquinone 8 + S-Adenosyl-L-methionine => S-Adenosyl-L-homocysteine + H+ + Menaquinone 8 in the cytosol. S-adenosylmethione:2-demethylmenaquinone methyltransferase, encoded by BFO_RS07060.
- L-Aspartate + Menaquinone 8 => H+ + Iminoaspartate + Menaquinol 8 in the cytosol. L-aspartate oxidase, encoded by nadB.
- 1,4-Dihydroxy-2-naphthoate + H+ + All-trans-Octaprenyl diphosphate => 2-Demethylmenaquinol 8 + CO2 + Diphosphate in the cytosol. 1,4-dihydroxy-2-naphthoate octaprenyltransferase (EC 2.5.1.74), encoded by BFO_RS12840.
- 2-Demethylmenaquinol 8 + S-Adenosyl-L-methionine => S-Adenosyl-L-homocysteine + H+ + Menaquinol 8 in the cytosol. S-adenosylmethione:2-demthylmenaquinole methyltransferase (menaquinone 8) (EC 2.1.1.163), encoded by BFO_RS07060 or ubiE.
- Farnesyl diphosphate + 8 Isopentenyl diphosphate => 8 Diphosphate + Undecaprenyl diphosphate in the cytosol. Undecaprenyl diphosphate synthase (EC 2.5.1, 2.5.1.31, 2.5.1.), encoded by BFO_RS06280.
- D-Erythrose 4-phosphate + H2O + NAD+ <=> 4-Phospho-D-erythronate + 2 H+ + NADH in the cytosol. Erythrose 4-phosphate dehydrogenase (EC 1.2.1.72), encoded by gap.
- 4-Phospho-D-erythronate + NAD+ <=> H+ + NADH + 2-Oxo-3-hydroxy-4-phosphobutanoate in the cytosol. Erythronate 4-phosphate (4per) dehydrogenase (EC 1.1.1.290), encoded by BFO_RS02000.
- L-Glutamate + 2-Oxo-3-hydroxy-4-phosphobutanoate <=> 2-Oxoglutarate + O-Phospho-4-hydroxy-L-threonine in the cytosol. O-Phospho-4-hydroxy-L-threonine:2-oxoglutarate aminotransferase (EC 2.6.1.52), encoded by serC.
- ATP + GDP => AMP + H+ + Guanosine 3',5'-bis(diphosphate) in the cytosol. GDP diphosphokinase (EC 2.7.6.5), encoded by BFO_RS03335 or BFO_RS06395.
- H2O + Guanosine 3',5'-bis(diphosphate) => GDP + Diphosphate in the cytosol. Guanosine-3',5'-bis(diphosphate) 3'-diphosphatase (EC 3.1.7.2), encoded by BFO_RS03335 or WP_087879683.1.
- Oxidized glutathione + H+ + NADPH <=> 2 Reduced glutathione + NADP+ in the cytosol. Glutathione oxidoreductase (EC 1.8.1.7), no gene assigned.
- GTP + H2O => 2-Amino-4-hydroxy-6-(erythro-1,2,3-trihydroxypropyl)dihydropteridine triphosphate + Formate + H+ in the cytosol. GTP cyclohydrolase I (EC 3.5.4.16), encoded by queF or folE.
- 2-Amino-4-hydroxy-6-(erythro-1,2,3-trihydroxypropyl)dihydropteridine triphosphate + H2O => Dihydroneopterin monophosphate + H+ + Diphosphate in the cytosol. Dihydroneopterin triphosphate pyrophosphatase (EC 3.6.1.67), encoded by BFO_RS04720 or BFO_RS07560 or WP_014225846.1.
- Dihydroneopterin monophosphate + H2O => Dihydroneopterin + Phosphate in the cytosol. Dihydroneopterin monophosphate dephosphorylase (EC 3.6.1.-), encoded by BFO_RS04720 or BFO_RS07560 or WP_014225846.1.
- Dihydroneopterin <=> 6-hydroxymethyl dihydropterin + Glycolaldehyde in the cytosol. Dihydroneopterin aldolase reversible (EC 4.1.2.25), encoded by fsa or folB.
- 6-hydroxymethyl dihydropterin + ATP => 6-hydroxymethyl-dihydropterin pyrophosphate + AMP + H+ in the cytosol. 6-hydroxymethyl-dihydropterin pyrophosphokinase (EC 2.7.6.3), encoded by folK.
- GTP + 3 H2O => 2,5-Diamino-6-(ribosylamino)-4-(3H)-pyrimidinone 5'-phosphate + Formate + 2 H+ + Diphosphate in the cytosol. GTP cyclohydrolase II (25drapp) (EC 3.5.4.25), encoded by BFO_RS07265.
- 2,5-Diamino-6-(ribosylamino)-4-(3H)-pyrimidinone 5'-phosphate + H+ + H2O => 5-Amino-6-(5'-phosphoribosylamino)uracil + Ammonium in the cytosol. Diaminohydroxyphosphoribosylaminopryrimidine deaminase (25drapp) (EC 3.5.4.26), encoded by ribD.
- 5-Amino-6-(5'-phosphoribosylamino)uracil + H+ + NADPH => 5-Amino-6-(5'-phosphoribitylamino)uracil + NADP+ in the cytosol. 5-amino-6-(5-phosphoribosylamino)uracil reductase (EC 1.1.1.193), encoded by ribD.
- 5-Amino-6-(5'-phosphoribitylamino)uracil + H2O => 4-(1-D-Ribitylamino)-5-aminouracil + Phosphate in the cytosol. Pyrimidine phosphatase (EC 3.1.3.-), no gene assigned.
- ATP + GTP => AMP + Guanosine 3'-diphosphate 5'-triphosphate + H+ in the cytosol. GTP diphosphokinase (EC 2.7.6.5), encoded by BFO_RS03335 or BFO_RS06395.
- Guanosine 3'-diphosphate 5'-triphosphate + H2O => GTP + Diphosphate in the cytosol. Guanosine 3'-diphosphate 5'-triphosphate 3'-diphosphatase (EC 3.1.7.2), encoded by BFO_RS03335 or WP_087879683.1.
- Chorismate <=> Isochorismate in the cytosol. Isochorismate synthase (EC 5.4.4.2), encoded by BFO_RS13210.
- H+ + 1-hydroxy-2-methyl-2-(E)-butenyl 4-diphosphate + NADH => H2O + Isopentenyl diphosphate + NAD+ in the cytosol. 1-hydroxy-2-methyl-2-(E)-butenyl 4-diphosphate reductase (ipdp) (EC 1.17.1.2), encoded by BFO_RS04155 or rpsA.
- 3-Methyl-2-oxobutanoate + H2O + 5,10-Methylenetetrahydrofolate => 2-Dehydropantoate + 5,6,7,8-Tetrahydrofolate in the cytosol. 3-methyl-2-oxobutanoate hydroxymethyltransferase (EC 2.1.2.11), encoded by panB.
- 2-Dehydropantoate + H+ + NADPH => NADP+ + (R)-Pantoate in the cytosol. 2-dehydropantoate 2-reductase (EC 1.1.1.169), no gene assigned.
- H2O + NAD+ => AMP + 2 H+ + NMN in the cytosol. NAD diphosphatase (EC 3.6.1.9), encoded by WP_014223680.1 or WP_014225846.1.
- ATP + H+ + NMN => NAD+ + Diphosphate in the cytosol. Nicotinamide-nucleotide adenylyltransferase (EC 2.7.7.18), encoded by nadD or WP_014225846.1.
- ATP + NAD+ => ADP + H+ + NADP+ in the cytosol. NAD kinase (EC 2.7.1.23), encoded by BFO_RS12890.
- ATP + Deamino-NAD+ + Ammonium => AMP + H+ + NAD+ + Diphosphate in the cytosol. NAD synthase (nh3) (EC 6.3.1.5), encoded by BFO_RS10075.
- H2O + Nicotinamide => Nicotinate + Ammonium in the cytosol. Nicotinamidase (EC 3.5.1.19), no gene assigned.
- ATP + H2O + Nicotinate + 5-Phospho-alpha-D-ribose 1-diphosphate => ADP + Nicotinate D-ribonucleotide + Phosphate + Diphosphate in the cytosol. Nicotinic acid mononucleotide pyrophosphorylase (EC 6.3.4.21), encoded by pncB.
- 2-Succinyl-6-hydroxy-2,4-cyclohexadiene-1-carboxylate => H2O + O-Succinylbenzoate in the cytosol. O-succinylbenzoate-CoA synthase (EC 4.2.1.113), no gene assigned.
- ATP + CoA + O-Succinylbenzoate => AMP + Diphosphate + O-Succinylbenzoyl-CoA in the cytosol. O-succinylbenzoate-CoA ligase (EC 6.2.1.26), no gene assigned.
- H+ + O-Succinylbenzoyl-CoA => 1,4-dihydroxy-2-napthoyl-CoA + H2O in the cytosol. 1,4-dihydroxy-2-napthoyl-CoA synthase, encoded by menB.
- 1,4-dihydroxy-2-napthoyl-CoA + H2O => CoA + 1,4-Dihydroxy-2-naphthoate + H+ in the cytosol. 1,4-dihydroxy-2-napthoyl-CoA thioesterase, no gene assigned.
- O-Succinylbenzoyl-CoA => CoA + 1,4-Dihydroxy-2-naphthoate in the cytosol. Naphthoate synthase (EC 4.1.3.36), encoded by menB.

Subsystem: Cofactor and Prosthetic Group Biosynthesis